One subsystem of 155 (SBRG/bigg_models), a genome-scale metabolic model of Escherichia coli str. K-12 substr. MG1655: 19 reactions and 20 genes.

reaction | equation | compartment | EC | gene rule | PMID
Aspartate kinase | ATP + L-Aspartate ⇌ 4-Phospho-L-aspartate + ADP | cytosol | 2.7.2.4 | thrA [b0002] or metL [b3940] or lysC [b4024] | -
Aspartate-semialdehyde dehydrogenase | NADP+ + Phosphate + L-Aspartate 4-semialdehyde ⇌ 4-Phospho-L-aspartate + H+ + NADPH | cytosol | 1.2.1.11 | asd [b3433] | -
L-allo-threonine dehydrogenase | NADP+ + L-Allo-threonine ⇌ H+ + L-2-Amino-3-oxobutanoate + NADPH | cytosol | 1.1.1.381 | ydfG [b1539] | -
L-2-amino-3-oxobutanoate decarboxylation (spontaneous) | L-2-Amino-3-oxobutanoate + H+ → CO2 + Aminoacetone | cytosol | 1.1.1.381 | none (spontaneous) | -
Aminopropanol dehydrogenase reversible | Aminoacetone + H+ + NADH ⇌ NAD+ + 1-Aminopropan-2-ol | cytosol | 1.1.1.75, 2.3.1.37 | gldA [b3945] | -
Homoserine dehydrogenase (NADPH) | NADP+ + L-Homoserine ⇌ NADPH + L-Aspartate 4-semialdehyde + H+ | cytosol | 1.1.1.3 | metL [b3940] or thrA [b0002] | -
Dihydrodipicolinate synthase | Pyruvate + L-Aspartate 4-semialdehyde → 2 H2O + H+ + 2,3-Dihydrodipicolinate | cytosol | - | dapA [b2478] | -
Dihydrodipicolinate reductase (NADPH) | 2,3-Dihydrodipicolinate + H+ + NADPH → NADP+ + 2,3,4,5-Tetrahydrodipicolinate | cytosol | 1.3.1.26 | dapB [b0031] | -
Tetrahydrodipicolinate succinylase | Succinyl-CoA + H2O + 2,3,4,5-Tetrahydrodipicolinate → CoA + N-Succinyl-2-L-amino-6-oxoheptanedioate | cytosol | 2.3.1.117 | dapD [b0166] | -
Succinyldiaminopimelate transaminase | N-Succinyl-LL-2,6-diaminoheptanedioate + 2-Oxoglutarate ⇌ N-Succinyl-2-L-amino-6-oxoheptanedioate + L-Glutamate | cytosol | 2.6.1.17 | argD [b3359] | -
Homoserine kinase | ATP + L-Homoserine → ADP + O-Phospho-L-homoserine + H+ | cytosol | 2.7.1.39 | thrB [b0003] | -
Threonine synthase | H2O + O-Phospho-L-homoserine → Phosphate + L-Threonine | cytosol | 4.2.3.1 | thrC [b0004] | -
THRAi | L-Threonine → Acetaldehyde + Glycine | cytosol | - | glyA [b2551] or ltaE [b0870] | -
Phospho-L-threonine phosphatase (periplasmic) | L-Threonine O-3-phosphate + H2O → L-Threonine + Phosphate | periplasm | 3.1.3 | aphA [b4055] | -
Succinyl-diaminopimelate desuccinylase | H2O + N-Succinyl-LL-2,6-diaminoheptanedioate → Succinate + LL-2,6-Diaminoheptanedioate | cytosol | 3.5.1.18 | dapE [b2472] | -
Diaminopimelate epimerase | LL-2,6-Diaminoheptanedioate ⇌ meso-2,6-Diaminoheptanedioate | cytosol | 5.1.1.7 | dapF [b3809] | -
Diaminopimelate decarboxylase | meso-2,6-Diaminoheptanedioate + H+ → L-Lysine + CO2 | cytosol | 4.1.1.20 | lysA [b2838] | -
Lysine decarboxylase | L-Lysine + H+ → 1,5-Diaminopentane + CO2 | cytosol | 4.1.1.18 | ldcC [b0186] or cadA [b4131] | -
THRA2i | L-Allo-threonine → Acetaldehyde + Glycine | cytosol | - | glyA [b2551] or ltaE [b0870] | -

Genes: gldA, asd, thrA, metL, lysC, ydfG, lysA, dapF, dapB, dapA, thrB, ldcC, cadA, aphA, dapE, argD, dapD, glyA, ltaE, thrC

Subsystem: Threonine and Lysine Metabolism